Tetracycline biosynthesis in Escherichia coli (strain 55989 / EAEC)
Subsystem of Path2Models BMID000000140968, a genome-scale metabolic model of Escherichia coli (strain 55989 / EAEC). It holds 1 reaction and 4 genes.
The model assigns no subsystems; reactions are grouped by the KEGG pathway of their KEGG reaction, so a group may be only a fragment of its pathway. Arrows are two-way because the pipeline did not curate directions.

1. Acetyl-CoA:carbon-dioxide ligase (ADP-forming) (MNXR358_i), EC 6.4.1.2
   H(+) + malonyl-CoA(5-) + ADP + phosphate <=> acetyl-CoA(4-) + ATP + bicarbonate  (intracellular)
   Genes: EC55989_0179 or EC55989_2560 or EC55989_3669 or EC55989_3670